# Metabolic pathways - Williamsoniiplasma luminosum (part 2 of 2)
KEGG pathway elj01100
Organism: Williamsoniiplasma luminosum (Prokaryotes > Bacteria > Mycoplasmatota > Williamsoniiplasma)
The steps and any description are KEGG's general ones. This genome's genes are matched to them by orthology.

Further reactions
  Pyruvate <=> Acetyl-CoA. Pyruvate + CoA + NAD+ <=> Acetyl-CoA + CO2 + NADH + H+ (R00209, EC 1.2.1.104). Catalysed by pyruvate dehydrogenase E1 component subunit alpha: pdhA (ELUMI_v1c00080); pyruvate dehydrogenase E1 component subunit beta: pdhB (ELUMI_v1c00070); dihydrolipoyl dehydrogenase: pdhD; pyruvate dehydrogenase E2 component (dihydrolipoyllysine-residue acetyltransferase): pdhC (ELUMI_v1c00060).
  Pyruvate <=> (S)-Lactate. (S)-Lactate + NAD+ <=> Pyruvate + NADH + H+ (R00703, EC 1.1.1.27). Catalysed by L-lactate dehydrogenase: ldh (ELUMI_v1c05960).
  Pyruvate <=> L-Cysteine. L-Cysteine + H2O <=> Hydrogen sulfide + Pyruvate + Ammonia (R00782, EC 4.4.1.13). Catalysed by cysteine-S-conjugate beta-lyase: patB.
  L-Cystine <=> Thiocysteine. L-Cystine + H2O <=> Pyruvate + Ammonia + Thiocysteine (R02408, EC 4.4.1.13). Catalysed by cysteine-S-conjugate beta-lyase: patB.
  Phosphoenolpyruvate <=> Pyruvate. Nucleoside triphosphate + Pyruvate <=> NDP + Phosphoenolpyruvate (R02320, EC 2.7.1.40). Catalysed by pyruvate kinase: pyk.
  2-Oxoglutarate <=> Succinyl-CoA. 2-Oxoglutarate + CoA + NAD+ <=> Succinyl-CoA + CO2 + NADH + H+ (R08549, EC 1.2.1.105). Catalysed by dihydrolipoyl dehydrogenase: pdhD.
  GTP <=> Guanosine 3'-diphosphate 5'-triphosphate. ATP + GTP <=> AMP + Guanosine 3'-diphosphate 5'-triphosphate (R00429, EC 2.7.6.5). Catalysed by GTP diphosphokinase / guanosine-3',5'-bis(diphosphate) 3'-diphosphatase: relA (ELUMI_v1c06360).
  Guanosine 3',5'-bis(diphosphate) <=> GDP. Guanosine 3',5'-bis(diphosphate) + H2O <=> GDP + Diphosphate (R00336, EC 3.1.7.2). Catalysed by GTP diphosphokinase / guanosine-3',5'-bis(diphosphate) 3'-diphosphatase: relA.
  GDP <=> GTP. GTP + Pyruvate <=> GDP + Phosphoenolpyruvate (R00430, EC 2.7.1.40). Catalysed by pyruvate kinase: pyk.
  Guanine <=> GMP. GMP + Diphosphate <=> Guanine + 5-Phospho-alpha-D-ribose 1-diphosphate (R01229, EC 2.4.2.8). Catalysed by hypoxanthine phosphoribosyltransferase: hprT (ELUMI_v1c01750), hprT (ELUMI_v1c07100), hprT (ELUMI_v1c08310).
  Xanthine <=> Xanthosine 5'-phosphate. Xanthosine 5'-phosphate + Diphosphate <=> Xanthine + 5-Phospho-alpha-D-ribose 1-diphosphate (R02142, EC 2.4.2.8). Catalysed by hypoxanthine phosphoribosyltransferase: hprT.
  Xanthosine <=> Xanthine. Xanthosine + Orthophosphate <=> Xanthine + alpha-D-Ribose 1-phosphate (R02297, EC 2.4.2.1). Catalysed by purine-nucleoside phosphorylase: deoD.
  dGTP <=> dGMP. dGTP + H2O <=> dGMP + Diphosphate (R01855, EC 3.6.1.-). Catalysed by XTP/dITP diphosphohydrolase: rdgB (ELUMI_v1c05570).
  Deoxyguanosine <=> Guanine. Deoxyguanosine + Orthophosphate <=> Guanine + 2-Deoxy-D-ribose 1-phosphate (R01969, EC 2.4.2.1). Catalysed by purine-nucleoside phosphorylase: deoD.
  Dihydrofolate <=> Folate. Dihydrofolate + NAD+ <=> Folate + NADH + H+ (R02235, EC 1.5.1.3). Catalysed by dihydrofolate reductase: dfrA.
  Folate <=> Tetrahydrofolate. Tetrahydrofolate + 2 NAD+ <=> Folate + 2 NADH + 2 H+ (R00937, EC 1.5.1.3). Catalysed by dihydrofolate reductase: dfrA.
  Folinic acid <=> 5,10-Methenyltetrahydrofolate. ATP + Folinic acid + H+ <=> ADP + Orthophosphate + 5,10-Methenyltetrahydrofolate (R02301, EC 6.3.3.2). Catalysed by 5-formyltetrahydrofolate cyclo-ligase: ELUMI_v1c03910.
  Tetrahydrofolate <=> 10-Formyltetrahydrofolate. L-Methionyl-tRNA + 10-Formyltetrahydrofolate <=> Tetrahydrofolate + N-Formylmethionyl-tRNA (R03940, EC 2.1.2.9). Catalysed by methionyl-tRNA formyltransferase: fmt (ELUMI_v1c06600).
  Folate <=> Tetrahydrofolate. Tetrahydrofolate + 2 NADP+ <=> Folate + 2 NADPH + 2 H+ (R00940, EC 1.5.1.3). Catalysed by dihydrofolate reductase: dfrA.
  Dihydrofolate <=> Folate. Dihydrofolate + NADP+ <=> Folate + NADPH + H+ (R02236, EC 1.5.1.3). Catalysed by dihydrofolate reductase: dfrA.
  Thiosulfate <=> Sulfite. Thiosulfate + Cyanide ion <=> Sulfite + Thiocyanate (R01931, EC 2.8.1.1). Catalysed by thiosulfate sulfurtransferase: ELUMI_v1c01090.
  Adenosine <=> Adenine. Adenosine + Orthophosphate <=> Adenine + alpha-D-Ribose 1-phosphate (R01561, EC 2.4.2.1). Catalysed by purine-nucleoside phosphorylase: deoD.
  AMP <=> Adenine. AMP + Diphosphate <=> Adenine + 5-Phospho-alpha-D-ribose 1-diphosphate (R00190, EC 2.4.2.7). Catalysed by adenine phosphoribosyltransferase: apt (ELUMI_v1c06370).
  dATP <=> dADP. dATP + Pyruvate <=> dADP + Phosphoenolpyruvate (R01138, EC 2.7.1.40). Catalysed by pyruvate kinase: pyk.
  dADP <=> dAMP. ATP + dAMP <=> ADP + dADP (R01547, EC 2.7.4.3). Catalysed by adenylate kinase: adk.
  Deoxyadenosine <=> Adenine. Deoxyadenosine + Orthophosphate <=> Adenine + 2-Deoxy-D-ribose 1-phosphate (R02557, EC 2.4.2.1). Catalysed by purine-nucleoside phosphorylase: deoD.
  Cob(I)yrinate a,c diamide <=> Adenosyl cobyrinate a,c diamide. Cob(I)yrinate a,c diamide + ATP <=> Adenosyl cobyrinate a,c diamide + Triphosphate (R05220, EC 2.5.1.17). Catalysed by cob(I)alamin adenosyltransferase: cobA.
  1-(5'-Phosphoribosyl)-5-amino-4-imidazolecarboxamide <=> 5-Amino-4-imidazolecarboxyamide. 1-(5'-Phosphoribosyl)-5-amino-4-imidazolecarboxamide + Diphosphate <=> 5-Amino-4-imidazolecarboxyamide + 5-Phospho-alpha-D-ribose 1-diphosphate (R04378, EC 2.4.2.7). Catalysed by adenine phosphoribosyltransferase: apt.
  Hypoxanthine <=> Deoxyinosine. Deoxyinosine + Orthophosphate <=> Hypoxanthine + 2-Deoxy-D-ribose 1-phosphate (R02748, EC 2.4.2.1). Catalysed by purine-nucleoside phosphorylase: deoD.
  IMP <=> Hypoxanthine. IMP + Diphosphate <=> Hypoxanthine + 5-Phospho-alpha-D-ribose 1-diphosphate (R01132, EC 2.4.2.8). Catalysed by hypoxanthine phosphoribosyltransferase: hprT.
  IMP <=> GMP. IMP + Ammonia + NADP+ <=> GMP + NADPH + H+ (R01134, EC 1.7.1.7). Catalysed by GMP reductase: guaC (ELUMI_v1c01840).
  D-Fructose 1-phosphate <=> Glycerone phosphate. D-Fructose 1-phosphate <=> Glycerone phosphate + D-Glyceraldehyde (R02568, EC 4.1.2.13). Catalysed by fructose-bisphosphate aldolase, class II: fbaA, gatY-kbaY.
  D-Fructose 1-phosphate <=> D-Fructose 1,6-bisphosphate. ATP + D-Fructose 1-phosphate <=> ADP + D-Fructose 1,6-bisphosphate (R13203, EC 2.7.1.56). Catalysed by 1-phosphofructokinase: fruK (ELUMI_v1c05680).
  D-Fructose <=> D-Fructose 1-phosphate. Protein N(pi)-phospho-L-histidine + D-Fructose <=> Protein histidine + D-Fructose 1-phosphate (R03232, EC 2.7.1.202). Catalysed by fructose PTS system EIIBC or EIIC component: fruB (ELUMI_v1c04100), fruA (ELUMI_v1c07790).
  alpha-D-Glucose 6-phosphate <=> alpha-D-Glucose. Protein N(pi)-phospho-L-histidine + D-Glucose <=> Protein histidine + alpha-D-Glucose 6-phosphate (R02738, EC 2.7.1.199). Catalysed by sugar PTS system EIIA component: crr (ELUMI_v1c07950); glucose PTS system EIICB or EIICBA component: ptsG (ELUMI_v1c00560).
  Cytidine <=> Uridine. Cytidine + H2O <=> Uridine + Ammonia (R01878, EC 3.5.4.5). Catalysed by cytidine deaminase: cdd (ELUMI_v1c05530).
  Cytidine <=> Cytosine. Cytidine + Orthophosphate <=> Cytosine + alpha-D-Ribose 1-phosphate (R02296, EC 2.4.2.2). Catalysed by pyrimidine-nucleoside phosphorylase: deoA.
  CMP <=> Cytidine. ATP + Cytidine <=> ADP + CMP (R00513, EC 2.7.1.48). Catalysed by uridine kinase: udk (ELUMI_v1c05870).
  CMP <=> Cytidine. UTP + Cytidine <=> UDP + CMP (R00516). Catalysed by uridine kinase: udk.
  CMP <=> Cytidine. GTP + Cytidine <=> GDP + CMP (R00517, EC 2.7.1.48). Catalysed by uridine kinase: udk.
  CMP <=> Cytidine. dATP + Cytidine <=> dADP + CMP (R01548). Catalysed by uridine kinase: udk.
  CMP <=> Cytidine. dGTP + Cytidine <=> dGDP + CMP (R02091). Catalysed by uridine kinase: udk.
  CMP <=> Cytidine. dCTP + Cytidine <=> dCDP + CMP (R02371). Catalysed by uridine kinase: udk.
  CMP <=> Cytidine. dUTP + Cytidine <=> dUDP + CMP (R02372). Catalysed by uridine kinase: udk.
  CDP <=> CMP. ATP + CMP <=> ADP + CDP (R00512, EC 2.7.4.25). Catalysed by CMP/dCMP kinase: cmk (ELUMI_v1c07220).
  dUDP <=> dUMP. ATP + dUMP <=> ADP + dUDP (R02098, EC 2.7.4.9). Catalysed by dTMP kinase: tmk.
  dUMP <=> dCMP. dCMP + H2O <=> dUMP + Ammonia (R01663, EC 3.5.4.12). Catalysed by dCMP deaminase: comEB (ELUMI_v1c04430).
  L-Serine <=> 5,10-Methylenetetrahydromethanopterin. L-Serine + 5,6,7,8-Tetrahydromethanopterin <=> 5,10-Methylenetetrahydromethanopterin + Glycine + H2O (R09099, EC 2.1.2.1). Catalysed by glycine hydroxymethyltransferase: glyA.
  Hydroxyproline <=> L-1-Pyrroline-3-hydroxy-5-carboxylate. Hydroxyproline + NAD+ <=> L-1-Pyrroline-3-hydroxy-5-carboxylate + NADH + H+ (R03291, EC 1.5.1.2). Catalysed by pyrroline-5-carboxylate reductase: proC.
  Hydroxyproline <=> L-1-Pyrroline-3-hydroxy-5-carboxylate. Hydroxyproline + NADP+ <=> L-1-Pyrroline-3-hydroxy-5-carboxylate + NADPH + H+ (R03293, EC 1.5.1.2). Catalysed by pyrroline-5-carboxylate reductase: proC.
  alpha-D-Ribose 1-phosphate <=> D-Ribose 5-phosphate (R01057, EC 5.4.2.2). Catalysed by phosphoglucomutase: manB.
  UMP <=> Uracil. UMP + Diphosphate <=> Uracil + 5-Phospho-alpha-D-ribose 1-diphosphate (R00966, EC 2.4.2.9). Catalysed by uracil phosphoribosyltransferase: upp (ELUMI_v1c01040); pyrimidine operon attenuation protein / uracil phosphoribosyltransferase: pyrR (ELUMI_v1c00190).
  UMP <=> Uridine. UTP + Uridine <=> UDP + UMP (R00967). Catalysed by uridine kinase: udk.
  UMP <=> Uridine. GTP + Uridine <=> GDP + UMP (R00968, EC 2.7.1.48). Catalysed by uridine kinase: udk.
  UMP <=> Uridine. ITP + Uridine <=> IDP + UMP (R00970). Catalysed by uridine kinase: udk.
  UMP <=> Uridine. dGTP + Uridine <=> dGDP + UMP (R01880). Catalysed by uridine kinase: udk.
  UMP <=> Uridine. dTTP + Uridine <=> dTDP + UMP (R02097). Catalysed by uridine kinase: udk.
  UMP <=> Uridine. dCTP + Uridine <=> dCDP + UMP (R02327). Catalysed by uridine kinase: udk.
  UMP <=> Uridine. dUTP + Uridine <=> dUDP + UMP (R02332). Catalysed by uridine kinase: udk.
  Thiamin diphosphate <=> Thiamin monophosphate. Thiamin diphosphate + H2O <=> Thiamin monophosphate + Orthophosphate (R00615, EC 3.6.1.-). Catalysed by ribosome biogenesis GTPase / thiamine phosphate phosphatase: engC.
  Thiamin diphosphate <=> Thiamin triphosphate. Thiamin diphosphate + ADP <=> Thiamin triphosphate + AMP (R11319, EC 2.7.4.3). Catalysed by adenylate kinase: adk.
  Nicotinate D-ribonucleotide <=> Nicotinate. Nicotinate D-ribonucleotide + Diphosphate + ADP + Orthophosphate <=> Nicotinate + 5-Phospho-alpha-D-ribose 1-diphosphate + ATP + H2O + H+ (R01724, EC 6.3.4.21). Catalysed by nicotinate phosphoribosyltransferase: pncB (ELUMI_v1c03290).
  Nicotinate <=> Nicotinamide. Nicotinamide + H2O <=> Nicotinate + Ammonia (R01268, EC 3.5.1.19). Catalysed by nicotinamidase/pyrazinamidase: pncA (ELUMI_v1c02390).
  Nicotinate D-ribonucleoside <=> Nicotinate. Nicotinate D-ribonucleoside + Orthophosphate <=> Nicotinate + alpha-D-Ribose 1-phosphate + H+ (R02295, EC 2.4.2.1). Catalysed by purine-nucleoside phosphorylase: deoD.
  NAD+ <=> NADP+. ATP + NAD+ <=> ADP + NADP+ (R00104, EC 2.7.1.23). Catalysed by NAD+ kinase: ppnK (ELUMI_v1c07760).
  dGDP <=> dGTP. dGTP + Pyruvate <=> dGDP + Phosphoenolpyruvate (R01858, EC 2.7.1.40). Catalysed by pyruvate kinase: pyk.
  dGDP <=> dGMP. ATP + dGMP <=> ADP + dGDP (R02090, EC 2.7.4.8). Catalysed by guanylate kinase: gmk.
  dCDP <=> dCMP. ATP + dCMP <=> ADP + dCDP (R01665, EC 2.7.4.25). Catalysed by CMP/dCMP kinase: cmk.
  L-Citrulline <=> L-Arginine. L-Arginine + H2O <=> L-Citrulline + Ammonia (R00552, EC 3.5.3.6). Catalysed by arginine deiminase: arcA (ELUMI_v1c02250).
  Thymine <=> Thymidine. Thymidine + Orthophosphate <=> Thymine + 2-Deoxy-D-ribose 1-phosphate (R01570, EC 2.4.2.2). Catalysed by pyrimidine-nucleoside phosphorylase: deoA.
  Thymidine <=> dTMP. ATP + Thymidine <=> ADP + dTMP (R01567, EC 2.7.1.21). Catalysed by thymidine kinase: tdk (ELUMI_v1c02430).
  Tetrahydrobiopterin <=> 7,8-Dihydrobiopterin. Tetrahydrobiopterin + NADP+ <=> 7,8-Dihydrobiopterin + NADPH + H+ (R11765, EC 1.5.1.3). Catalysed by dihydrofolate reductase: dfrA.
  Propanoate <=> Propanoyl phosphate. ATP + Propanoate <=> ADP + Propanoyl phosphate (R01353, EC 2.7.2.1). Catalysed by acetate kinase: ackA.
  D-Galactosamine 6-phosphate <=> D-Tagatose 6-phosphate. D-Galactosamine 6-phosphate + H2O <=> D-Tagatose 6-phosphate + Ammonia (R08365, EC 3.5.99.-). Catalysed by D-galactosamine 6-phosphate deaminase/isomerase: agaS (ELUMI_v1c07930).
  D-Tagatose 6-phosphate <=> D-Tagatose 1,6-bisphosphate. D-Tagatose 6-phosphate + ATP <=> D-Tagatose 1,6-bisphosphate + ADP (R03236, EC 2.7.1.11). Catalysed by 6-phosphofructokinase 1: pfkA.
  D-Tagatose 6-phosphate <=> D-Tagatose 1,6-bisphosphate. CTP + D-Tagatose 6-phosphate <=> CDP + D-Tagatose 1,6-bisphosphate (R03237, EC 2.7.1.11). Catalysed by 6-phosphofructokinase 1: pfkA.
  D-Tagatose 6-phosphate <=> D-Tagatose 1,6-bisphosphate. UTP + D-Tagatose 6-phosphate <=> UDP + D-Tagatose 1,6-bisphosphate (R03238, EC 2.7.1.11). Catalysed by 6-phosphofructokinase 1: pfkA.
  D-Tagatose 6-phosphate <=> D-Tagatose 1,6-bisphosphate. ITP + D-Tagatose 6-phosphate <=> IDP + D-Tagatose 1,6-bisphosphate (R03239, EC 2.7.1.11). Catalysed by 6-phosphofructokinase 1: pfkA.
  Glycerone <=> Glycerone phosphate. Phosphoenolpyruvate + Glycerone <=> Pyruvate + Glycerone phosphate (R01012, EC 2.7.1.121). Catalysed by phosphoenolpyruvate---glycerone phosphotransferase subunit DhaK: dhaK (ELUMI_v1c07320), dhaK (ELUMI_v1c07330); phosphoenolpyruvate---glycerone phosphotransferase subunit DhaL: dhaL (ELUMI_v1c07310); phosphoenolpyruvate---glycerone phosphotransferase subunit DhaM: dhaM (ELUMI_v1c07300).
  3'-Phosphoadenylyl sulfate <=> Adenylyl sulfate. 3'-Phosphoadenylyl sulfate + H2O <=> Adenylyl sulfate + Orthophosphate (R00508, EC 3.1.3.7). Catalysed by bifunctional oligoribonuclease and PAP phosphatase NrnA: nrnA (ELUMI_v1c02030), ELUMI_v1c02420, nrnA (ELUMI_v1c06750).
  Lactose <=> Lactose 6'-phosphate. Protein N(pi)-phospho-L-histidine + Lactose <=> Protein histidine + Lactose 6'-phosphate (R04393, EC 2.7.1.207). Catalysed by lactose PTS system EIIA component: lacF (ELUMI_v1c08110); lactose PTS system EIICB component: celB (ELUMI_v1c08130).
  D-Galactose 6-phosphate <=> D-Tagatose 6-phosphate (R03240, EC 5.3.1.26). Catalysed by galactose-6-phosphate isomerase: lacB (ELUMI_v1c08080), lacA (ELUMI_v1c08090).
  sn-Glycerol 3-phosphate <=> Glycerone phosphate. sn-Glycerol 3-phosphate + NAD+ <=> Glycerone phosphate + NADH + H+ (R00842, EC 1.1.1.94). Catalysed by glycerol-3-phosphate dehydrogenase (NAD(P)+): gpsA (ELUMI_v1c07200).
  sn-Glycerol 3-phosphate <=> Glycerone phosphate. sn-Glycerol 3-phosphate + NADP+ <=> Glycerone phosphate + NADPH + H+ (R00844, EC 1.1.1.94). Catalysed by glycerol-3-phosphate dehydrogenase (NAD(P)+): gpsA.
  sn-Glycerol 3-phosphate <=> Glycerone phosphate. sn-Glycerol 3-phosphate + Oxygen <=> Glycerone phosphate + Hydrogen peroxide (R00846, EC 1.1.3.21). Catalysed by glycerol-3-phosphate oxidase: glpO (ELUMI_v1c01790).
  sn-Glycerol 3-phosphate <=> Glycerol. ATP + Glycerol <=> ADP + sn-Glycerol 3-phosphate (R00847, EC 2.7.1.30). Catalysed by glycerol kinase: glpK (ELUMI_v1c01800).
  sn-Glycerol 3-phosphate <=> 1-Acyl-sn-glycerol 3-phosphate. Acyl phosphate + sn-Glycerol 3-phosphate <=> 1-Acyl-sn-glycerol 3-phosphate + Orthophosphate (R12241, EC 2.3.1.275). Catalysed by acyl phosphate:glycerol-3-phosphate acyltransferase: plsY (ELUMI_v1c06160).
  N-Acetyl-D-glucosamine 6-phosphate <=> D-Glucosamine 6-phosphate. N-Acetyl-D-glucosamine 6-phosphate + H2O <=> D-Glucosamine 6-phosphate + Acetate (R02059, EC 3.5.1.25). Catalysed by N-acetylglucosamine-6-phosphate deacetylase: nagA (ELUMI_v1c05940).
  CDP-diacylglycerol <=> Phosphatidylglycerophosphate. CDP-diacylglycerol + sn-Glycerol 3-phosphate <=> CMP + Phosphatidylglycerophosphate (R01801, EC 2.7.8.5). Catalysed by CDP-diacylglycerol---glycerol-3-phosphate 3-phosphatidyltransferase: pgsA (ELUMI_v1c02180).
  Cardiolipin <=> Phosphatidylglycerol. 2 Phosphatidylglycerol <=> Cardiolipin + Glycerol (R07390, EC 2.7.8.-). Catalysed by cardiolipin synthase A/B: cls (ELUMI_v1c02510).
  D-Glucose 6-phosphate <=> D-Fructose 6-phosphate (R00771, EC 5.3.1.9). Catalysed by glucose-6-phosphate isomerase: pgi.
  Cys-Gly <=> Glycine + L-Cysteine. Cys-Gly + H2O <=> L-Cysteine + Glycine (R00899, EC 3.4.11.1). Catalysed by leucyl aminopeptidase: pepA (ELUMI_v1c02580).
  R-S-Cysteinylglycine <=> S-Substituted L-cysteine. R-S-Cysteinylglycine + H2O <=> S-Substituted L-cysteine + Glycine (R04951, EC 3.4.11.1). Catalysed by leucyl aminopeptidase: pepA.
  ITP <=> IMP. ITP + H2O <=> IMP + Diphosphate (R00720, EC 3.6.1.66). Catalysed by XTP/dITP diphosphohydrolase: rdgB.
  D-Ribose <=> D-Ribose 5-phosphate. ATP + D-Ribose <=> ADP + D-Ribose 5-phosphate (R01051, EC 2.7.1.15). Catalysed by ribokinase: rbsK (ELUMI_v1c04030).
  Cob(I)alamin <=> Cobamide coenzyme. ATP + Cob(I)alamin <=> Triphosphate + Cobamide coenzyme (R01492, EC 2.5.1.17). Catalysed by cob(I)alamin adenosyltransferase: cobA.
  D-Mannitol 1-phosphate <=> D-Fructose 6-phosphate. D-Mannitol 1-phosphate + NAD+ <=> D-Fructose 6-phosphate + NADH + H+ (R00758, EC 1.1.1.17). Catalysed by mannitol-1-phosphate 5-dehydrogenase: mtlD (ELUMI_v1c06130).
  Nicotinamide-beta-riboside <=> Nicotinamide. Nicotinamide-beta-riboside + Orthophosphate <=> Nicotinamide + alpha-D-Ribose 1-phosphate (R02294, EC 2.4.2.1). Catalysed by purine-nucleoside phosphorylase: deoD.
  Nicotinamide D-ribonucleotide <=> NAD+. ATP + Nicotinamide D-ribonucleotide <=> Diphosphate + NAD+ (R00137, EC 2.7.7.18). Catalysed by nicotinate-nucleotide adenylyltransferase: nadD.
  Nicotinamide D-ribonucleotide <=> Nicotinate D-ribonucleotide. Nicotinamide D-ribonucleotide + H2O <=> Nicotinate D-ribonucleotide + Ammonia (R02322, EC 3.5.1.42). Catalysed by nicotinamide-nucleotide amidase: cinA (ELUMI_v1c07160).
  Deoxycytidine <=> Deoxyuridine. Deoxycytidine + H2O <=> Deoxyuridine + Ammonia (R02485, EC 3.5.4.5). Catalysed by cytidine deaminase: cdd.
  Deoxyuridine <=> dUMP. ATP + Deoxyuridine <=> ADP + dUMP (R02099, EC 2.7.1.21). Catalysed by thymidine kinase: tdk.
  Deoxyuridine <=> Uracil. Deoxyuridine + Orthophosphate <=> Uracil + 2-Deoxy-D-ribose 1-phosphate (R02484, EC 2.4.2.2, 2.4.2.1). Catalysed by pyrimidine-nucleoside phosphorylase: deoA; purine-nucleoside phosphorylase: deoD.
  Mannitol <=> D-Mannitol 1-phosphate. Protein N(pi)-phospho-L-histidine + Mannitol <=> Protein histidine + D-Mannitol 1-phosphate (R02704, EC 2.7.1.197). Catalysed by mannitol PTS system EIIA component: ELUMI_v1c06140; mannitol PTS system EIICBA or EIICB component: mtlA (ELUMI_v1c06110).
  beta-D-Fructose 6-phosphate <=> alpha-D-Glucose 6-phosphate. alpha-D-Glucose 6-phosphate <=> beta-D-Fructose 6-phosphate (R02740, EC 5.3.1.9). Catalysed by glucose-6-phosphate isomerase: pgi.
  2-Deoxy-D-ribose 5-phosphate <=> D-Glyceraldehyde 3-phosphate. 2-Deoxy-D-ribose 5-phosphate <=> D-Glyceraldehyde 3-phosphate + Acetaldehyde (R01066, EC 4.1.2.4). Catalysed by deoxyribose-phosphate aldolase: deoC (ELUMI_v1c04460).
  2-Deoxy-D-ribose 5-phosphate <=> Deoxyribose. 2-Deoxy-D-ribose 5-phosphate + ADP <=> Deoxyribose + ATP (R02750, EC 2.7.1.15). Catalysed by ribokinase: rbsK.
  XTP <=> Xanthosine 5'-phosphate. XTP + H2O <=> Xanthosine 5'-phosphate + Diphosphate (R02720, EC 3.6.1.66). Catalysed by XTP/dITP diphosphohydrolase: rdgB.
  Pantetheine <=> Pantetheine 4'-phosphate. ATP + Pantetheine <=> ADP + Pantetheine 4'-phosphate (R02971, EC 2.7.1.33). Catalysed by type III pantothenate kinase: coaX.
  3-Mercaptolactate <=> Mercaptopyruvate. 3-Mercaptolactate + NAD+ <=> Mercaptopyruvate + NADH + H+ (R03104, EC 1.1.1.27). Catalysed by L-lactate dehydrogenase: ldh.
  2',3'-Cyclic AMP <=> 3'-AMP. 2',3'-Cyclic AMP + H2O <=> 3'-AMP (R03537, EC 3.1.4.16). Catalysed by 2',3'-cyclic-nucleotide 2'-phosphodiesterase: ELUMI_v1c03710.
  2',3'-Cyclic UMP <=> 3'-UMP. 2',3'-Cyclic UMP + H2O <=> 3'-UMP (R03538, EC 3.1.4.16). Catalysed by 2',3'-cyclic-nucleotide 2'-phosphodiesterase: ELUMI_v1c03710.
  Carbamate <=> Carbamoyl phosphate. ATP + Carbamate <=> ADP + Carbamoyl phosphate (R01395, EC 2.7.2.2). Catalysed by carbamate kinase: arcC.
  D-Allose 6-phosphate <=> D-Allulose 6-phosphate (R09030, EC 5.3.1.6). Catalysed by ribose 5-phosphate isomerase B: rpiB.
  L-Selenocysteine <=> L-Alanine + Hydrogen selenide. L-Selenocysteine + Reduced acceptor <=> Hydrogen selenide + L-Alanine + Acceptor (R03599, EC 4.4.1.16). Catalysed by cysteine desulfurase / selenocysteine lyase: sufS (ELUMI_v1c03930).
  Glutaminyl-tRNA <=> L-Glutamyl-tRNA(Gln). Glutaminyl-tRNA + L-Glutamate + Orthophosphate + ADP <=> L-Glutamyl-tRNA(Gln) + L-Glutamine + ATP + H2O (R03905, EC 6.3.5.7). Catalysed by aspartyl-tRNA(Asn)/glutamyl-tRNA(Gln) amidotransferase subunit A: gatA (ELUMI_v1c00330); aspartyl-tRNA(Asn)/glutamyl-tRNA(Gln) amidotransferase subunit B: gatB (ELUMI_v1c00320); aspartyl-tRNA(Asn)/glutamyl-tRNA(Gln) amidotransferase subunit C: gatC (ELUMI_v1c00340).
  L-Glutamyl-tRNA(Gln) <=> L-Glutamate. ATP + L-Glutamate + tRNA(Gln) <=> AMP + Diphosphate + L-Glutamyl-tRNA(Gln) (R03651, EC 6.1.1.24). Catalysed by nondiscriminating glutamyl-tRNA synthetase: gltX.
  2',3'-Cyclic CMP <=> 3'-CMP. 2',3'-Cyclic CMP + H2O <=> 3'-CMP (R03929, EC 3.1.4.16). Catalysed by 2',3'-cyclic-nucleotide 2'-phosphodiesterase: ELUMI_v1c03710.
  L-Selenocystathionine <=> Selenohomocysteine. L-Selenocystathionine + H2O <=> Selenohomocysteine + Ammonia + Pyruvate (R04941, EC 4.4.1.13). Catalysed by cysteine-S-conjugate beta-lyase: patB.
  L-Selenomethionine <=> Selenomethionyl-tRNA(Met). ATP + L-Selenomethionine + tRNA(Met) <=> AMP + Diphosphate + Selenomethionyl-tRNA(Met) (R04773, EC 6.1.1.10). Catalysed by methionyl-tRNA synthetase: metS (ELUMI_v1c01970).
  2',3'-Cyclic GMP <=> Guanosine 3'-phosphate. 2',3'-Cyclic GMP + H2O <=> Guanosine 3'-phosphate (R05135, EC 3.1.4.16). Catalysed by 2',3'-cyclic-nucleotide 2'-phosphodiesterase: ELUMI_v1c03710.
  (R)-Lipoate <=> Lipoyl-AMP. ATP + (R)-Lipoate <=> Diphosphate + Lipoyl-AMP (R07770, EC 6.3.1.20). Catalysed by lipoate---protein ligase: lplA.
  scyllo-Inositol <=> 2,4,6/3,5-Pentahydroxycyclohexanone. scyllo-Inositol + NADP+ <=> 2,4,6/3,5-Pentahydroxycyclohexanone + NADPH + H+ (R09954, EC 1.1.1.-). Catalysed by scyllo-inositol 2-dehydrogenase (NADP+): ELUMI_v1c03880.
  (R)-Lipoate <=> Enzyme N6-(lipoyl)lysine. ATP + (R)-Lipoate + [Lipoyl-carrier protein]-L-lysine <=> Protein N6-(lipoyl)lysine + AMP + Diphosphate (R11143, EC 6.3.1.20). Catalysed by lipoate---protein ligase: lplA.
  Acyl-[acyl-carrier protein] <=> Acyl phosphate. Acyl-[acyl-carrier protein] + Orthophosphate <=> Acyl phosphate + Acyl-carrier protein (R12240, EC 2.3.1.274). Catalysed by phosphate acyltransferase: plsX (ELUMI_v1c03620).
  (R)-Lipoate <=> Lipoylprotein. ATP + (R)-Lipoate + Glycine cleavage system H <=> Lipoylprotein + AMP + Diphosphate (R12433, EC 6.3.1.20). Catalysed by lipoate---protein ligase: lplA.
  Dihydrolipoate <=> Dihydrolipoyl-AMP. ATP + Dihydrolipoate <=> Dihydrolipoyl-AMP + Diphosphate (R12434). Catalysed by lipoate---protein ligase: lplA.

Other genes on the map
  atpB (ELUMI_v1c01020): F0F1 ATP synthase subunit A [K02108]
  atpF (ELUMI_v1c01000): F0F1 ATP synthase subunit B [K02109]
  atpE (ELUMI_v1c01010): F0F1 ATP synthase subunit C [K02110]
  atpA (ELUMI_v1c00980): F0F1 ATP synthase subunit alpha [K02111; EC 7.1.2.2, 7.2.2.1]
  atpD (ELUMI_v1c00960): F0F1 ATP synthase subunit beta [K02112; EC 7.1.2.2, 7.2.2.1]
  atpH (ELUMI_v1c00990): F0F1 ATP synthase subunit delta [K02113]
  atpC (ELUMI_v1c00950): F0F1 ATP synthase subunit epsilon [K02114]
  atpG (ELUMI_v1c00970): F0F1 ATP synthase subunit gamma [K02115]
  nagB (ELUMI_v1c08680): glucosamine-6-phosphate deaminase [K02564; EC 3.5.99.6]

Modules complete in this genome
  Glycolysis, core module involving three-carbon compounds (M00002)
  PRPP biosynthesis, ribose-5P => PRPP (M00005)
  F-type ATPase, prokaryotes and chloroplasts (M00157)
  Phosphate acetyltransferase-acetate kinase pathway, acetyl-CoA => acetate (M00579)
  Pyruvate oxidation, pyruvate => acetyl-CoA (M00307)

Related pathways
  Glycolysis / Gluconeogenesis; Citrate cycle (TCA cycle); Pentose phosphate pathway; Fructose and mannose metabolism; Galactose metabolism; Oxidative phosphorylation; Arginine biosynthesis; Purine metabolism; Pyrimidine metabolism; Alanine, aspartate and glutamate metabolism; Glycine, serine and threonine metabolism; Cysteine and methionine metabolism; Valine, leucine and isoleucine degradation; Arginine and proline metabolism; Taurine and hypotaurine metabolism; Selenocompound metabolism; Glutathione metabolism; Starch and sucrose metabolism; Amino sugar and nucleotide sugar metabolism; Glycerolipid metabolism; Inositol phosphate metabolism; Glycerophospholipid metabolism; Pyruvate metabolism; Glyoxylate and dicarboxylate metabolism; Propanoate metabolism; One carbon pool by folate; Methane metabolism; Carbon fixation by Calvin cycle; Other carbon fixation pathways; Thiamine metabolism; Riboflavin metabolism; Nicotinate and nicotinamide metabolism; Pantothenate and CoA biosynthesis; Lipoic acid metabolism; Folate biosynthesis; Porphyrin metabolism
